A KEGG organism pathway
Organism: Cellulomonas dongxiuzhuiae (Prokaryotes > Bacteria > Actinomycetota > Cellulomonas)
The steps and any description are KEGG's general ones. This genome's genes are matched to them by orthology.
Only part of this genome's gene assignments is listed here. (part 4 of 6)

Further reactions
* 3-Oxotetradecanoyl-[acp] <=> (3R)-3-Hydroxytetradecanoyl-[acyl-carrier protein]. (3R)-3-Hydroxytetradecanoyl-[acyl-carrier protein] + NADP+ <=> 3-Oxotetradecanoyl-[acp] + NADPH + H+ (R04566, EC 1.1.1.100). Catalysed by 3-oxoacyl-[acyl-carrier protein] reductase: KKR89_01260, KKR89_14645.
* Tetradecanoyl-[acp] + Malonyl-[acyl-carrier protein] <=> 3-Oxohexadecanoyl-[acp]. Tetradecanoyl-[acp] + Malonyl-[acyl-carrier protein] <=> 3-Oxohexadecanoyl-[acp] + CO2 + Acyl-carrier protein (R04968, EC 2.3.1.179). Catalysed by 3-oxoacyl-[acyl-carrier-protein] synthase II: KKR89_10885.
* 3-Oxohexadecanoyl-[acp] <=> (3R)-3-Hydroxypalmitoyl-[acyl-carrier protein]. (3R)-3-Hydroxypalmitoyl-[acyl-carrier protein] + NADP+ <=> 3-Oxohexadecanoyl-[acp] + NADPH + H+ (R04543, EC 1.1.1.100). Catalysed by 3-oxoacyl-[acyl-carrier protein] reductase: KKR89_01260, KKR89_14645.
* 3-Oxopropanoate <=> 3-Hydroxypropanoate. 3-Hydroxypropanoate + NADP+ <=> 3-Oxopropanoate + NADPH + H+ (R09289, EC 1.1.1.-). Catalysed by 3-hydroxypropanoate dehydrogenase: KKR89_12880.
* Propanoyl-CoA <=> (S)-Methylmalonyl-CoA. ATP + Propanoyl-CoA + HCO3- <=> ADP + Orthophosphate + (S)-Methylmalonyl-CoA (R01859, EC 6.4.1.3). Catalysed by acetyl-CoA/propionyl-CoA/long-chain acyl-CoA carboxylase, biotin carboxylase, biotin carboxyl carrier protein: KKR89_05045; propionyl-CoA/long-chain acyl-CoA carboxylase carboxyl transferase subunit: KKR89_05075.
* Long-chain trans-2-enoyl-[acyl-carrier protein] => Long-chain acyl-[acyl-carrier protein]. Long-chain acyl-[acyl-carrier protein] + NAD+ <=> Long-chain trans-2-enoyl-[acyl-carrier protein] + NADH + H+ (R13261, EC 1.3.1.118). Catalysed by meromycolic acid enoyl-[acyl-carrier protein] reductase: fabI (KKR89_08245).
* Very-long-chain trans-2-enoyl-[acyl-carrier protein] => Very-long-chain acyl-[acyl-carrier protein]. Very-long-chain acyl-[acyl-carrier protein] + NAD+ <=> Very-long-chain trans-2-enoyl-[acyl-carrier protein] + NADH + H+ (R13265, EC 1.3.1.118). Catalysed by meromycolic acid enoyl-[acyl-carrier protein] reductase: fabI.
* Ultra-long-chain mono-unsaturated trans-2-enoyl-[acyl-carrier protein] <=> Ultra-long-chain mono-unsaturated acyl-[acyl-carrier protein]. Ultra-long-chain mono-unsaturated acyl-[acyl-carrier protein] + NAD+ <=> Ultra-long-chain mono-unsaturated trans-2-enoyl-[acyl-carrier protein] + NADH + H+ (R13269, EC 1.3.1.118). Catalysed by meromycolic acid enoyl-[acyl-carrier protein] reductase: fabI.
* Ultra-long-chain di-unsaturated trans-2-enoyl-[acyl-carrier protein] <=> Ultra-long-chain di-unsaturated acyl-[acyl-carrier protein]. Ultra-long-chain di-unsaturated acyl-[acyl-carrier protein] + NAD+ <=> Ultra-long-chain di-unsaturated trans-2-enoyl-[acyl-carrier protein] + NADH + H+ (R13273, EC 1.3.1.118). Catalysed by meromycolic acid enoyl-[acyl-carrier protein] reductase: fabI.
* Catechol <=> 2-Hydroxymuconate semialdehyde. Catechol + Oxygen <=> 2-Hydroxymuconate semialdehyde (R00816, EC 1.13.11.2). Catalysed by catechol 2,3-dioxygenase: KKR89_16115.
* Acetaldehyde <=> Acetyl-CoA. Acetaldehyde + CoA + NAD+ <=> Acetyl-CoA + NADH + H+ (R00228, EC 1.2.1.10). Catalysed by acetaldehyde dehydrogenase / alcohol dehydrogenase: adhE (KKR89_05115).
* 4-Methylcatechol <=> 2-Hydroxy-5-methyl-cis,cis-muconic semialdehyde. 4-Methylcatechol + Oxygen <=> 2-Hydroxy-5-methyl-cis,cis-muconic semialdehyde (R05295, EC 1.13.11.2). Catalysed by catechol 2,3-dioxygenase: KKR89_16115.
* OPC8-CoA <=> trans-2-Enoyl-OPC8-CoA. OPC8-CoA + FAD <=> trans-2-Enoyl-OPC8-CoA + FADH2 (R07888, EC 1.3.3.6). Catalysed by acyl-CoA oxidase: KKR89_14630.
* 3-Oxo-OPC8-CoA <=> OPC6-CoA. OPC6-CoA + Acetyl-CoA <=> CoA + 3-Oxo-OPC8-CoA (R07891, EC 2.3.1.16). Catalysed by acetyl-CoA acyltransferase: KKR89_08435.
* OPC6-CoA <=> trans-2-Enoyl-OPC6-CoA. OPC6-CoA + FAD <=> trans-2-Enoyl-OPC6-CoA + FADH2 (R07892, EC 1.3.3.6). Catalysed by acyl-CoA oxidase: KKR89_14630.
* 3-Oxo-OPC6-CoA <=> OPC4-CoA. OPC4-CoA + Acetyl-CoA <=> CoA + 3-Oxo-OPC6-CoA (R07895, EC 2.3.1.16). Catalysed by acetyl-CoA acyltransferase: KKR89_08435.
* OPC4-CoA <=> trans-2-Enoyl-OPC4-CoA. OPC4-CoA + FAD <=> trans-2-Enoyl-OPC4-CoA + FADH2 (R07896, EC 1.3.3.6). Catalysed by acyl-CoA oxidase: KKR89_14630.
* 3-Oxo-OPC4-CoA <=> (+)-7-Isojasmonic acid CoA. (+)-7-Isojasmonic acid CoA + Acetyl-CoA <=> CoA + 3-Oxo-OPC4-CoA (R07899, EC 2.3.1.16). Catalysed by acetyl-CoA acyltransferase: KKR89_08435.
* 2-Oxoglutarate <=> L-Glutamate. L-Glutamate + NADP+ + H2O <=> 2-Oxoglutarate + Ammonia + NADPH + H+ (R00248, EC 1.4.1.13, 1.4.1.3, 1.4.1.4). Catalysed by glutamate dehydrogenase (NAD(P)+): KKR89_12020; glutamate dehydrogenase (NADP+): gdhA (KKR89_14510); glutamate synthase (NADPH) large chain: gltB (KKR89_10015); glutamate synthase (NADPH) small chain: KKR89_10010.
* D-Erythrose 4-phosphate + Glycerone phosphate <=> Sedoheptulose 1,7-bisphosphate. Sedoheptulose 1,7-bisphosphate <=> Glycerone phosphate + D-Erythrose 4-phosphate (R01829, EC 4.1.2.13). Catalysed by fructose-bisphosphate aldolase, class II: fbaA.
* 5'-Methylthioadenosine <=> 5-Methylthio-D-ribose. 5'-Methylthioadenosine + H2O <=> Adenine + 5-Methylthio-D-ribose (R01401, EC 3.2.2.9). Catalysed by adenosylhomocysteine nucleosidase: mtnN.
* 5'-Methylthioadenosine <=> S-Methyl-5-thio-D-ribose 1-phosphate. 5'-Methylthioadenosine + Orthophosphate <=> Adenine + S-Methyl-5-thio-D-ribose 1-phosphate (R01402, EC 2.4.2.28). Catalysed by purine-nucleoside/S-methyl-5'-thioadenosine phosphorylase / adenosine deaminase: pgeF.
* 5-Methylphenazine-1-carboxylate <=> Pyocyanine. 5-Methylphenazine-1-carboxylate + NADH + Oxygen <=> Pyocyanine + NAD+ + CO2 + H2O (R11346, EC 1.14.13.218). Catalysed by 5-methylphenazine-1-carboxylate 1-monooxygenase: KKR89_01650.
* Dolichyl phosphate D-mannose + [Protein]-L-serine <=> (Man)1 (Ser/Thr)1. Dolichyl phosphate D-mannose + [Protein]-L-serine <=> Dolichyl phosphate + G13027 (R07620, EC 2.4.1.109). Catalysed by dolichyl-phosphate-mannose-protein mannosyltransferase: KKR89_04210.
* 5-Oxopentanoate <=> Glutarate. 5-Oxopentanoate + NAD+ + H2O <=> Glutarate + NADH + H+ (R02401, EC 1.2.1.20). Catalysed by succinate-semialdehyde dehydrogenase / glutarate-semialdehyde dehydrogenase: KKR89_07445, KKR89_12795.
* D-Glycerate <=> 2-Phospho-D-glycerate. D-Glycerate + ATP <=> 2-Phospho-D-glycerate + ADP (R08572, EC 2.7.1.165). Catalysed by glycerate 2-kinase: KKR89_10565.
* 2-Phosphoglycolate <=> Glycolate. 2-Phosphoglycolate + H2O <=> Glycolate + Orthophosphate (R01334, EC 3.1.3.18). Catalysed by phosphoglycolate phosphatase: KKR89_07075, KKR89_07080.
* Malonyl-[acp] methyl ester <=> 3-Ketoglutaryl-[acp] methyl ester. Malonyl-[acp] methyl ester + Malonyl-[acyl-carrier protein] <=> 3-Ketoglutaryl-[acp] methyl ester + CO2 + Acyl-carrier protein (R10115, EC 2.3.1.179). Catalysed by 3-oxoacyl-[acyl-carrier-protein] synthase II: KKR89_10885.
* 3-Ketoglutaryl-[acp] methyl ester <=> 3-Hydroxyglutaryl-[acp] methyl ester. 3-Ketoglutaryl-[acp] methyl ester + NADPH + H+ <=> 3-Hydroxyglutaryl-[acp] methyl ester + NADP+ (R10116, EC 1.1.1.100). Catalysed by 3-oxoacyl-[acyl-carrier protein] reductase: KKR89_01260, KKR89_14645.
* Glutaryl-[acp] methyl ester <=> 3-Ketopimeloyl-[acp] methyl ester. Glutaryl-[acp] methyl ester + Malonyl-[acyl-carrier protein] <=> 3-Ketopimeloyl-[acp] methyl ester + CO2 + Acyl-carrier protein (R10119, EC 2.3.1.179). Catalysed by 3-oxoacyl-[acyl-carrier-protein] synthase II: KKR89_10885.
* 3-Ketopimeloyl-[acp] methyl ester <=> 3-Hydroxypimeloyl-[acp] methyl ester. 3-Ketopimeloyl-[acp] methyl ester + NADPH + H+ <=> 3-Hydroxypimeloyl-[acp] methyl ester + NADP+ (R10120, EC 1.1.1.100). Catalysed by 3-oxoacyl-[acyl-carrier protein] reductase: KKR89_01260, KKR89_14645.
* 1-Deoxy-D-xylulose 5-phosphate + Iminoglycine + Thiocarboxy-[sulfur-carrier protein] <=> 2-[(2R,5Z)-2-Carboxy-4-methylthiazol-5(2H)-ylidene]ethyl phosphate. 1-Deoxy-D-xylulose 5-phosphate + Iminoglycine + Thiocarboxy-[sulfur-carrier protein] <=> 2-[(2R,5Z)-2-Carboxy-4-methylthiazol-5(2H)-ylidene]ethyl phosphate + Sulfur-carrier protein + 2 H2O (R10247, EC 2.8.1.10). Catalysed by thiazole synthase: KKR89_02390.
* 4-Amino-5-hydroxymethyl-2-methylpyrimidine diphosphate + 2-(2-Carboxy-4-methylthiazol-5-yl)ethyl phosphate <=> Thiamin monophosphate. 4-Amino-5-hydroxymethyl-2-methylpyrimidine diphosphate + 2-(2-Carboxy-4-methylthiazol-5-yl)ethyl phosphate <=> Thiamin monophosphate + Diphosphate + CO2 (R10712, EC 2.5.1.3). Catalysed by thiamine-phosphate pyrophosphorylase: thiE; hydroxymethylpyrimidine kinase / phosphomethylpyrimidine kinase / thiamine-phosphate diphosphorylase: thiD.
* Thiamin monophosphate <=> Thiamin diphosphate. ATP + Thiamin monophosphate <=> ADP + Thiamin diphosphate (R00617, EC 2.7.4.16). Catalysed by thiamine-monophosphate kinase: KKR89_11575.
* 2-Methoxy-6-all-trans-polyprenyl-1,4-benzoquinol <=> 5-Methoxy-2-methyl-3-(all-trans-polyprenyl)benzene-1,4-diol. S-Adenosyl-L-methionine + 2-Methoxy-6-all-trans-polyprenyl-1,4-benzoquinol <=> S-Adenosyl-L-homocysteine + 5-Methoxy-2-methyl-3-(all-trans-polyprenyl)benzene-1,4-diol (R09737, EC 2.1.1.201). Catalysed by demethylmenaquinone methyltransferase / 2-methoxy-6-polyprenyl-1,4-benzoquinol methylase: KKR89_13480.
* UDP-glucose <=> UDP-glucuronate. UDP-glucose + H2O + 2 NAD+ <=> UDP-glucuronate + 2 NADH + 2 H+ (R00286, EC 1.1.1.22). Catalysed by UDPglucose 6-dehydrogenase: KKR89_03815, KKR89_16055.
* D-Xylulose <=> D-Xylulose 5-phosphate. ATP + D-Xylulose <=> ADP + D-Xylulose 5-phosphate (R01639, EC 2.7.1.17). Catalysed by xylulokinase: xylB (KKR89_03220).
* trans-Cinnamate <=> cis-3-(3-Carboxyethenyl)-3,5-cyclohexadiene-1,2-diol. trans-Cinnamate + Oxygen + NADH + H+ <=> cis-3-(3-Carboxyethenyl)-3,5-cyclohexadiene-1,2-diol + NAD+ (R06783, EC 1.14.12.19). Catalysed by 3-phenylpropionate/trans-cinnamate dioxygenase ferredoxin reductase component: KKR89_12585; 3-phenylpropionate/trans-cinnamate dioxygenase ferredoxin component: KKR89_08160.
* 3-Oxoadipyl-CoA <=> Succinyl-CoA. Succinyl-CoA + Acetyl-CoA <=> CoA + 3-Oxoadipyl-CoA (R00829, EC 2.3.1.16). Catalysed by acetyl-CoA acyltransferase: KKR89_08435.
* Glycine <=> Iminoglycine. Glycine + Oxygen <=> Iminoglycine + Hydrogen peroxide (R07463, EC 1.4.3.19). Catalysed by glycine oxidase: thiO (KKR89_02400).
* (Z)-But-2-ene-1,2,3-tricarboxylate <=> (2S,3R)-3-Hydroxybutane-1,2,3-tricarboxylate. (2S,3R)-3-Hydroxybutane-1,2,3-tricarboxylate <=> (Z)-But-2-ene-1,2,3-tricarboxylate + H2O (R04425, EC 4.2.1.99). Catalysed by aconitate hydratase A / 2-methylisocitrate dehydratase: KKR89_08365.
* L-Leucine <=> 4-Methyl-2-oxopentanoate. L-Leucine + 2-Oxoglutarate <=> 4-Methyl-2-oxopentanoate + L-Glutamate (R01090, EC 2.6.1.42). Catalysed by branched-chain amino acid aminotransferase: KKR89_05685, KKR89_08790.
* 4-Methyl-2-oxopentanoate + Thiamin diphosphate <=> 3-Methyl-1-hydroxybutyl-ThPP + CO2 (R07601, EC 1.2.4.4). Catalysed by 2-oxoisovalerate dehydrogenase E1 component subunit alpha: pdhA (KKR89_16790); 2-oxoisovalerate dehydrogenase E1 component subunit beta: KKR89_16785.
* 3-Methyl-1-hydroxybutyl-ThPP + Enzyme N6-(lipoyl)lysine <=> [Dihydrolipoyllysine-residue (2-methylpropanoyl)transferase] S-(3-methylbutanoyl)dihydrolipoyllysine + Thiamin diphosphate (R07602, EC 1.2.4.4). Catalysed by 2-oxoisovalerate dehydrogenase E1 component subunit alpha: pdhA; 2-oxoisovalerate dehydrogenase E1 component subunit beta: KKR89_16785.
* [Dihydrolipoyllysine-residue (2-methylpropanoyl)transferase] S-(3-methylbutanoyl)dihydrolipoyllysine <=> 3-Methylbutanoyl-CoA + Enzyme N6-(dihydrolipoyl)lysine. 3-Methylbutanoyl-CoA + Enzyme N6-(dihydrolipoyl)lysine <=> CoA + [Dihydrolipoyllysine-residue (2-methylpropanoyl)transferase] S-(3-methylbutanoyl)dihydrolipoyllysine (R04097, EC 2.3.1.168). Catalysed by 2-oxoisovalerate dehydrogenase E2 component (dihydrolipoyl transacylase): KKR89_16780.
* L-Galactose <=> L-Galactono-1,4-lactone. L-Galactose + NAD+ <=> L-Galactono-1,4-lactone + NADH + H+ (R07675, EC 1.1.1.122). Catalysed by D-threo-aldose 1-dehydrogenase: KKR89_17140.
* Oxaloacetate <=> L-Aspartate. L-Aspartate + 2-Oxoglutarate <=> Oxaloacetate + L-Glutamate (R00355, EC 2.6.1.1). Catalysed by aspartate aminotransferase: KKR89_13280.
* Pyruvate <=> L-Alanine. L-Alanine + 2-Oxoglutarate <=> Pyruvate + L-Glutamate (R00258, EC 2.6.1.2). Catalysed by alanine-synthesizing transaminase: KKR89_03465.
* 5,10-Methylenetetrahydromethanopterin <=> 5-Methyl-5,6,7,8-tetrahydromethanopterin. 5,10-Methylenetetrahydromethanopterin + Reduced coenzyme F420 <=> 5-Methyl-5,6,7,8-tetrahydromethanopterin + Coenzyme F420 (R04464, EC 1.5.98.2). Catalysed by 5,10-methylenetetrahydromethanopterin reductase: KKR89_14295.
* (6Z,9Z,12Z,15Z,18Z,21Z)-Tetracosahexaenoyl-CoA => (2E,6Z,9Z,12Z,15Z,18Z,21Z)-Tetracosaheptaenoyl-CoA. (6Z,9Z,12Z,15Z,18Z,21Z)-Tetracosahexaenoyl-CoA + Oxygen <=> (2E,6Z,9Z,12Z,15Z,18Z,21Z)-Tetracosaheptaenoyl-CoA + Hydrogen peroxide (R07934, EC 1.3.3.6). Catalysed by acyl-CoA oxidase: KKR89_14630.
* (6Z,9Z,12Z,15Z,18Z)-Tetracosapentaenoyl-CoA => (2E,6Z,9Z,12Z,15Z,18Z)-Tetracosahexaenoyl-CoA. (6Z,9Z,12Z,15Z,18Z)-Tetracosapentaenoyl-CoA + Oxygen <=> (2E,6Z,9Z,12Z,15Z,18Z)-Tetracosahexaenoyl-CoA + Hydrogen peroxide (R07950, EC 1.3.3.6). Catalysed by acyl-CoA oxidase: KKR89_14630.
* Indoleglycerol phosphate <=> Indole. Indoleglycerol phosphate <=> Indole + D-Glyceraldehyde 3-phosphate (R02340, EC 4.2.1.20). Catalysed by tryptophan synthase alpha chain: KKR89_10025; tryptophan synthase beta chain: trpB; tryptophan synthase beta chain: KKR89_07970.
* Acetate <=> Acetyl-CoA. ATP + Acetate + CoA <=> AMP + Diphosphate + Acetyl-CoA (R00235, EC 6.2.1.1). Catalysed by acetyl-CoA synthetase: acs (KKR89_06750), acs (KKR89_13900).
* 5,10-Methylenetetrahydrofolate <=> 5-Methyltetrahydrofolate. 5-Methyltetrahydrofolate + NAD+ <=> 5,10-Methylenetetrahydrofolate + NADH + H+ (R07168, EC 1.5.1.54). Catalysed by methylenetetrahydrofolate reductase (NADH): KKR89_00495.
* 2-Oxo-3-hydroxy-4-phosphobutanoate <=> O-Phospho-4-hydroxy-L-threonine. O-Phospho-4-hydroxy-L-threonine + 2-Oxoglutarate <=> 2-Oxo-3-hydroxy-4-phosphobutanoate + L-Glutamate (R05085, EC 2.6.1.52). Catalysed by phosphoserine aminotransferase: KKR89_03850.
* Pyridoxine phosphate <=> Pyridoxal phosphate. Pyridoxine phosphate + Oxygen <=> Hydrogen peroxide + Pyridoxal phosphate (R00278, EC 1.4.3.5). Catalysed by pyridoxamine 5'-phosphate oxidase: KKR89_05810.
* Thiamin monophosphate <=> Thiamine. Thiamin monophosphate + H2O <=> Thiamine + Orthophosphate (R02135, EC 3.1.3.1, 3.1.3.100). Catalysed by alkaline phosphatase: phoA; ribosome biogenesis GTPase / thiamine phosphate phosphatase: rsgA (KKR89_05880), rsgA (KKR89_14525).
* Coenzyme F420-0 <=> Coenzyme F420-1. Coenzyme F420-0 + GTP + L-Glutamate <=> Coenzyme F420-1 + GDP + Orthophosphate (R09399, EC 6.3.2.31). Catalysed by coenzyme F420-0:L-glutamate ligase / coenzyme F420-1:gamma-L-glutamate ligase: KKR89_06915.
* Coenzyme F420-1 <=> Coenzyme F420. Coenzyme F420-1 + GTP + L-Glutamate <=> Coenzyme F420 + GDP + Orthophosphate (R09400, EC 6.3.2.34). Catalysed by coenzyme F420-0:L-glutamate ligase / coenzyme F420-1:gamma-L-glutamate ligase: KKR89_06915.
* L-Threonine <=> 2-Oxobutanoate. L-Threonine <=> 2-Oxobutanoate + Ammonia (R00996, EC 4.3.1.19). Catalysed by threonine dehydratase: KKR89_04620.
* (Gal)1 (GlcNAc)2 (S)1 <=> (Gal)1 (GlcNAc)1 (S)1. G13074 + H2O <=> G01391 + N-Acetyl-D-glucosamine (R07809, EC 3.2.1.52). Catalysed by hexosaminidase: KKR89_04205.
* (Gal)1 (GlcNAc)2 (S)2 <=> (Gal)1 (GlcNAc)1 (S)1. G13073 + H2O <=> G01391 + N-Acetyl-D-glucosamine 6-sulfate (R07810, EC 3.2.1.52). Catalysed by hexosaminidase: KKR89_04205.
* Very-long-chain acyl-CoA <=> Very-long-chain alpha-carboxyacyl-CoA. ATP + Very-long-chain acyl-CoA + HCO3- <=> ADP + Orthophosphate + Very-long-chain alpha-carboxyacyl-CoA (R13256, EC 6.4.1.-). Catalysed by acetyl-CoA/propionyl-CoA/long-chain acyl-CoA carboxylase, biotin carboxylase, biotin carboxyl carrier protein: KKR89_05045; propionyl-CoA/long-chain acyl-CoA carboxylase carboxyl transferase subunit: KKR89_05075.
* (2R)-3-Sulfolactate <=> 3-Sulfopyruvate. (2R)-3-Sulfolactate + NAD+ <=> 3-Sulfopyruvate + NADH + H+ (R07136, EC 1.1.1.37). Catalysed by malate dehydrogenase: KKR89_12565.
* Propanoyl-CoA <=> Propenoyl-CoA. Propanoyl-CoA + Oxygen <=> Propenoyl-CoA + Hydrogen peroxide (R12356, EC 1.3.3.6). Catalysed by acyl-CoA oxidase: KKR89_14630.
* O-Phospho-L-homoserine <=> L-Threonine. O-Phospho-L-homoserine + H2O <=> L-Threonine + Orthophosphate (R01466, EC 4.2.3.1). Catalysed by threonine synthase: KKR89_05195.
* L-Ribulose 5-phosphate <=> D-Xylulose 5-phosphate (R05850, EC 5.1.3.4). Catalysed by L-ribulose-5-phosphate 4-epimerase: KKR89_13655.
* D-Galacturonate <=> D-Tagaturonate (R01983, EC 5.3.1.12). Catalysed by glucuronate isomerase: uxaC.
* L-Serine <=> Pyruvate. L-Serine <=> Pyruvate + Ammonia (R00220, EC 4.3.1.19). Catalysed by threonine dehydratase: KKR89_04620.
* L-Glutamate + L-Cysteine <=> gamma-L-Glutamyl-L-cysteine. ATP + L-Glutamate + L-Cysteine <=> ADP + Orthophosphate + gamma-L-Glutamyl-L-cysteine (R00894, EC 6.3.2.2). Catalysed by glutamate---cysteine ligase / carboxylate-amine ligase: KKR89_11025, KKR89_12855.
* Decaprenol phosphate + UDP-N-acetyl-D-glucosamine <=> GlcNAc-pyrophosphoryldecaprenol. UDP-N-acetyl-D-glucosamine + Decaprenol phosphate <=> UMP + GlcNAc-pyrophosphoryldecaprenol (R12075, EC 2.7.8.35). Catalysed by UDP-GlcNAc:undecaprenyl-phosphate/decaprenyl-phosphate GlcNAc-1-phosphate transferase: KKR89_05235.
* GlcNAc-pyrophosphoryldecaprenol + dTDP-L-rhamnose <=> Rhamnosyl-N-acetyl-glucosaminyl-decaprenyl diphosphate. dTDP-L-rhamnose + GlcNAc-pyrophosphoryldecaprenol <=> dTDP + Rhamnosyl-N-acetyl-glucosaminyl-decaprenyl diphosphate (R12077, EC 2.4.1.289). Catalysed by N-acetylglucosaminyl-diphospho-decaprenol L-rhamnosyltransferase: KKR89_11765.
* L-Serine + L-Homocysteine <=> L-Cystathionine. L-Serine + L-Homocysteine <=> L-Cystathionine + H2O (R01290, EC 4.2.1.22). Catalysed by cystathionine beta-synthase: KKR89_04565.
* 1D-myo-Inositol 3-phosphate <=> myo-Inositol. 1D-myo-Inositol 3-phosphate + H2O <=> myo-Inositol + Orthophosphate (R01187, EC 3.1.3.25). Catalysed by myo-inositol-1(or 4)-monophosphatase: KKR89_08305.
* 1-Acyl-sn-glycerol 3-phosphate <=> Phosphatidate. Phosphatidate + CoA <=> 1-Acyl-sn-glycerol 3-phosphate + Acyl-CoA (R02241, EC 2.3.1.51). Catalysed by 1-acyl-sn-glycerol-3-phosphate acyltransferase: KKR89_09655, KKR89_10470.
* Sedoheptulose 7-phosphate <=> D-glycero-alpha-D-manno-Heptose 7-phosphate (R09769, EC 5.3.1.28). Catalysed by D-sedoheptulose 7-phosphate isomerase: KKR89_08705.
* Phosphatidate <=> CDP-diacylglycerol. CTP + Phosphatidate <=> Diphosphate + CDP-diacylglycerol (R01799, EC 2.7.7.41). Catalysed by phosphatidate cytidylyltransferase: KKR89_07265.
* L-Arogenate <=> L-Phenylalanine. L-Arogenate <=> L-Phenylalanine + H2O + CO2 (R00691, EC 4.2.1.51). Catalysed by prephenate dehydratase: pheA.
* GDP-4-dehydro-6-deoxy-D-mannose <=> GDP-4-dehydro-3,6-dideoxy-alpha-D-mannose. GDP-4-dehydro-6-deoxy-D-mannose + L-Glutamate <=> GDP-4-dehydro-3,6-dideoxy-alpha-D-mannose + 2-Oxoglutarate + Ammonia (R11409, EC 4.2.1.168). Catalysed by GDP-4-dehydro-6-deoxy-alpha-D-mannose 3-dehydratase: KKR89_11895.
* Betaine aldehyde <=> Betaine. Betaine aldehyde + NAD+ + H2O <=> Betaine + NADH + 2 H+ (R02565, EC 1.2.1.8). Catalysed by betaine-aldehyde dehydrogenase: KKR89_07300.
* Betaine aldehyde <=> Betaine. Betaine aldehyde + NADP+ + H2O <=> Betaine + NADPH + 2 H+ (R02566, EC 1.2.1.8). Catalysed by betaine-aldehyde dehydrogenase: KKR89_07300.
* Nitrate <=> Nitrite. Nitrate + Hydroquinone <=> Nitrite + Quinone + H2O (R09497, EC 1.7.5.1). Catalysed by nitrate reductase / nitrite oxidoreductase, alpha subunit: KKR89_17205; nitrate reductase gamma subunit: narI.
* Hexadecanoic acid <=> Palmitoyl-CoA. ATP + Hexadecanoic acid + CoA <=> AMP + Palmitoyl-CoA + Diphosphate (R01280, EC 6.2.1.3). Catalysed by long-chain-fatty-acid---CoA ligase: KKR89_05760, KKR89_06865, KKR89_10485.
* Ubiquinone + NADH + H+ => Ubiquinol + NAD+. Ubiquinone + NADH + H+ + 4 H+ <=> Ubiquinol + NAD+ + 4 H+ (R11945, EC 7.1.1.2). Catalysed by NADH-quinone oxidoreductase subunit A: KKR89_13470; NADH-quinone oxidoreductase subunit B: KKR89_13465; NADH-quinone oxidoreductase subunit C: KKR89_13460; NADH-quinone oxidoreductase subunit D: KKR89_13455; NADH-quinone oxidoreductase subunit E: nuoE (KKR89_13450); NADH-quinone oxidoreductase subunit F: nuoF (KKR89_13445); NADH-quinone oxidoreductase subunit G: KKR89_13440; NADH-quinone oxidoreductase subunit H: nuoH (KKR89_13435); NADH-quinone oxidoreductase subunit I: nuoI (KKR89_13430); NADH-quinone oxidoreductase subunit J: KKR89_13425; NADH-quinone oxidoreductase subunit K: nuoK (KKR89_13420); NADH-quinone oxidoreductase subunit L: nuoL (KKR89_13415); NADH-quinone oxidoreductase subunit M: KKR89_13410; NADH-quinone oxidoreductase subunit N: nuoN (KKR89_13405).
* D-Ribose 5-phosphate <=> 5-Phospho-alpha-D-ribose 1-diphosphate. ATP + D-Ribose 5-phosphate <=> AMP + 5-Phospho-alpha-D-ribose 1-diphosphate (R01049, EC 2.7.6.1). Catalysed by ribose-phosphate pyrophosphokinase: KKR89_04335.
* D-Ribose 5-phosphate + D-Glyceraldehyde 3-phosphate + L-Glutamine <=> Pyridoxal phosphate. D-Ribose 5-phosphate + D-Glyceraldehyde 3-phosphate + L-Glutamine <=> Pyridoxal phosphate + L-Glutamate + 3 H2O + Orthophosphate (R10089, EC 4.3.3.6). Catalysed by pyridoxal 5'-phosphate synthase pdxS subunit: pdxS (KKR89_08840); pyridoxal 5'-phosphate synthase pdxT subunit: pdxT (KKR89_08850).
* 2-Oxoadipate <=> Glutaryl-CoA. 2-Oxoadipate + CoA + NAD+ <=> Glutaryl-CoA + CO2 + NADH + H+ (R01933, EC 1.2.1.-). Catalysed by dihydrolipoyl dehydrogenase: lpdA.
* Cadaverine <=> N-Hydroxycadaverine. Cadaverine + FADH2 + Oxygen <=> N-Hydroxycadaverine + FAD + H2O (R13598, EC 1.14.13.-). Catalysed by putrescine/cadaverine/1,3-diaminopropane N-hydroxylase: KKR89_00990.
* N-Hydroxycadaverine <=> N1-Hydroxy-N1-succinylcadaverine. N-Hydroxycadaverine + Succinyl-CoA <=> N1-Hydroxy-N1-succinylcadaverine + CoA (R13599, EC 2.3.1.-). Catalysed by hydroxycadaverine acyltransferase: KKR89_00995.
* Malonyl-[acyl-carrier protein] + Hexadecanoyl-[acp] <=> 3-Oxostearoyl-[acp]. Hexadecanoyl-[acp] + Malonyl-[acyl-carrier protein] <=> 3-Oxostearoyl-[acp] + Acyl-carrier protein + CO2 (R07762, EC 2.3.1.179). Catalysed by 3-oxoacyl-[acyl-carrier-protein] synthase II: KKR89_10885.
* 3-Oxostearoyl-[acp] <=> (3R)-3-Hydroxyoctadecanoyl-[acyl-carrier protein]. 3-Oxostearoyl-[acp] + NADPH + H+ <=> (3R)-3-Hydroxyoctadecanoyl-[acyl-carrier protein] + NADP+ (R07763, EC 1.1.1.100). Catalysed by 3-oxoacyl-[acyl-carrier protein] reductase: KKR89_01260, KKR89_14645.
* Octanoic acid <=> [Lipoyl-carrier protein E2]-N6-octanoyl-L-lysine. ATP + Octanoic acid + Lipoyl-carrier protein E2 <=> [Lipoyl-carrier protein E2]-N6-octanoyl-L-lysine + AMP + Diphosphate (R12429, EC 6.3.1.20). Catalysed by lipoate---protein ligase: KKR89_05705.
* CoA <=> Acyl-carrier protein. CoA + Apo-[acyl-carrier protein] <=> Adenosine 3',5'-bisphosphate + Acyl-carrier protein (R01625, EC 2.7.8.7). Catalysed by holo-[acyl-carrier protein] synthase: KKR89_12925.
* 3-Oxopropanoate <=> beta-Alanine. beta-Alanine + 2-Oxoglutarate <=> 3-Oxopropanoate + L-Glutamate (R00908, EC 2.6.1.55). Catalysed by taurine---2-oxoglutarate transaminase: KKR89_07015.
* Propanoyl-CoA <=> Propanoyl phosphate. Propanoyl-CoA + Orthophosphate <=> Propanoyl phosphate + CoA (R00921, EC 2.3.1.8). Catalysed by phosphate acetyltransferase: pta.
* Propanoyl-CoA <=> 2-Methylacetoacetyl-CoA. Propanoyl-CoA + Acetyl-CoA <=> CoA + 2-Methylacetoacetyl-CoA (R00927, EC 2.3.1.16). Catalysed by acetyl-CoA acyltransferase: KKR89_08435.
* Propanoyl-CoA <=> Enzyme N6-(S-propyldihydrolipoyl)lysine. Propanoyl-CoA + Enzyme N6-(dihydrolipoyl)lysine <=> CoA + Enzyme N6-(S-propyldihydrolipoyl)lysine (R10998, EC 2.3.1.168). Catalysed by 2-oxoisovalerate dehydrogenase E2 component (dihydrolipoyl transacylase): KKR89_16780.
* L-Glutamate <=> L-Glutamine. L-Glutamine + H2O <=> L-Glutamate + Ammonia (R00256, EC 3.5.1.2, 6.3.5.5). Catalysed by glutaminase: glsA (KKR89_06220); carbamoyl-phosphate synthase large subunit: carB; carbamoyl-phosphate synthase small subunit: carA; phosphoribosylformylglycinamidine synthase subunit PurQ / glutaminase: purQ.
* L-Glutamate <=> D-Glutamate (R00260, EC 5.1.1.3). Catalysed by glutamate racemase: murI (KKR89_06455).
* 2-Oxoglutarate <=> L-Glutamate. 2 L-Glutamate + NADP+ <=> L-Glutamine + 2-Oxoglutarate + NADPH + H+ (R00114, EC 1.4.1.13). Catalysed by glutamate synthase (NADPH) large chain: gltB; glutamate synthase (NADPH) small chain: KKR89_10010.
* L-Glutamate <=> (S)-1-Pyrroline-5-carboxylate. (S)-1-Pyrroline-5-carboxylate + NAD+ + 2 H2O <=> L-Glutamate + NADH + H+ (R00707, EC 1.2.1.88). Catalysed by RHH-type transcriptional regulator, proline utilization regulon repressor / proline dehydrogenase / delta 1-pyrroline-5-carboxylate dehydrogenase: KKR89_12230.
* 2-Oxoglutarate <=> L-Glutamate. L-Glutamate + NAD+ + H2O <=> 2-Oxoglutarate + Ammonia + NADH + H+ (R00243, EC 1.4.1.3). Catalysed by glutamate dehydrogenase (NAD(P)+): KKR89_12020.
* (4R)-4-Hydroxy-2-oxoglutarate <=> L-erythro-4-Hydroxyglutamate. L-erythro-4-Hydroxyglutamate + 2-Oxoglutarate <=> (4R)-4-Hydroxy-2-oxoglutarate + L-Glutamate (R05052, EC 2.6.1.1). Catalysed by aspartate aminotransferase: KKR89_13280.
* L-erythro-4-Hydroxyglutamate <=> L-1-Pyrroline-3-hydroxy-5-carboxylate. L-1-Pyrroline-3-hydroxy-5-carboxylate + NAD+ + 2 H2O <=> L-erythro-4-Hydroxyglutamate + NADH + H+ (R04444, EC 1.2.1.88). Catalysed by RHH-type transcriptional regulator, proline utilization regulon repressor / proline dehydrogenase / delta 1-pyrroline-5-carboxylate dehydrogenase: KKR89_12230.
* L-erythro-4-Hydroxyglutamate <=> L-1-Pyrroline-3-hydroxy-5-carboxylate. L-1-Pyrroline-3-hydroxy-5-carboxylate + NADP+ + 2 H2O <=> L-erythro-4-Hydroxyglutamate + NADPH + H+ (R04445, EC 1.2.1.88). Catalysed by RHH-type transcriptional regulator, proline utilization regulon repressor / proline dehydrogenase / delta 1-pyrroline-5-carboxylate dehydrogenase: KKR89_12230.
* L-erythro-4-Hydroxyglutamate <=> L-4-Hydroxyglutamate semialdehyde. L-erythro-4-Hydroxyglutamate + NADH + H+ <=> L-4-Hydroxyglutamate semialdehyde + NAD+ + H2O (R05051, EC 1.2.1.88). Catalysed by RHH-type transcriptional regulator, proline utilization regulon repressor / proline dehydrogenase / delta 1-pyrroline-5-carboxylate dehydrogenase: KKR89_12230.
* Pyridoxine <=> Pyridoxine phosphate. ATP + Pyridoxine <=> ADP + Pyridoxine phosphate (R01909, EC 2.7.1.35). Catalysed by pyridoxine kinase: thiD (KKR89_14095).
* Glycine <=> L-Threonine. L-Threonine <=> Glycine + Acetaldehyde (R00751, EC 4.1.2.48). Catalysed by threonine aldolase: KKR89_09385.
* Carbamoyl phosphate + Oxamate <=> Oxalureate. Carbamoyl phosphate + Oxamate <=> Orthophosphate + Oxalureate (R02937, EC 2.1.3.5). Catalysed by oxamate carbamoyltransferase subunit AllF: KKR89_07055.
* L-Aspartate <=> D-Aspartate (R00491, EC 5.1.1.13). Catalysed by aspartate racemase: KKR89_08465.
* Pyruvate <=> (S)-Lactate. (S)-Lactate + 2 Ferricytochrome c <=> Pyruvate + 2 Ferrocytochrome c + 2 H+ (R00196, EC 1.1.2.3). Catalysed by L-lactate dehydrogenase (cytochrome): KKR89_15125.
* Acetate <=> Acetyl adenylate. ATP + Acetate <=> Diphosphate + Acetyl adenylate (R00316, EC 6.2.1.1). Catalysed by acetyl-CoA synthetase: acs.
* Acetyl adenylate <=> Acetyl-CoA. Acetyl adenylate + CoA <=> AMP + Acetyl-CoA (R00236, EC 6.2.1.1). Catalysed by acetyl-CoA synthetase: acs.
* Pyruvate <=> Acetyl-CoA. Pyruvate + CoA + NAD+ <=> Acetyl-CoA + CO2 + NADH + H+ (R00209, EC 1.2.1.104). Catalysed by pyruvate dehydrogenase E1 component: aceE (KKR89_10855); dihydrolipoyl dehydrogenase: lpdA; pyruvate dehydrogenase E2 component (dihydrolipoyllysine-residue acetyltransferase): sucB (KKR89_10650).
* Pyruvate <=> Acetyl-CoA. Acetyl-CoA + Formate <=> CoA + Pyruvate (R00212, EC 2.3.1.54). Catalysed by formate C-acetyltransferase: pflB (KKR89_08415).
* Pyruvate <=> (S)-Lactate. (S)-Lactate + NAD+ <=> Pyruvate + NADH + H+ (R00703, EC 1.1.1.27). Catalysed by L-lactate dehydrogenase: KKR89_07625.
* Pyruvate <=> L-Cysteine. L-Cysteine + H2O <=> Hydrogen sulfide + Pyruvate + Ammonia (R00782, EC 4.4.1.13). Catalysed by cysteine-S-conjugate beta-lyase: KKR89_00485.
* L-Cystine <=> Thiocysteine. L-Cystine + H2O <=> Pyruvate + Ammonia + Thiocysteine (R02408, EC 4.4.1.13). Catalysed by cysteine-S-conjugate beta-lyase: KKR89_00485.
* L-Cysteate <=> 3-Sulfopyruvate. L-Cysteate + 2-Oxoglutarate <=> 3-Sulfopyruvate + L-Glutamate (R02433, EC 2.6.1.1). Catalysed by aspartate aminotransferase: KKR89_13280.
* D-Alanine <=> D-Alanyl-D-alanine. ATP + 2 D-Alanine <=> ADP + Orthophosphate + D-Alanyl-D-alanine (R01150, EC 6.3.2.4). Catalysed by D-alanine-D-alanine ligase: KKR89_02705, KKR89_11585.
* Pyruvate <=> Mercaptopyruvate. Mercaptopyruvate + Thioredoxin <=> Hydrogen sulfide + Pyruvate + Thioredoxin disulfide (R03105, EC 2.8.1.2). Catalysed by thiosulfate/3-mercaptopyruvate sulfurtransferase: KKR89_02080, KKR89_12885.
* Pyruvate <=> Acetate. Pyruvate + Ubiquinone + H2O <=> Acetate + Ubiquinol + CO2 (R03145, EC 1.2.5.1). Catalysed by pyruvate dehydrogenase (quinone): poxB (KKR89_00970), KKR89_04030.
* 3-Sulfinylpyruvate <=> 3-Sulfino-L-alanine. 3-Sulfino-L-alanine + 2-Oxoglutarate <=> 3-Sulfinylpyruvate + L-Glutamate (R02619, EC 2.6.1.1). Catalysed by aspartate aminotransferase: KKR89_13280.
* L-Cysteine + [Enzyme]-cysteine <=> [Enzyme]-S-sulfanylcysteine. [Enzyme]-cysteine + L-Cysteine <=> [Enzyme]-S-sulfanylcysteine + L-Alanine (R07460, EC 2.8.1.7). Catalysed by cysteine desulfurase: KKR89_05450, KKR89_10555.
* 3-Sulfino-L-alanine <=> Hypotaurine. 3-Sulfino-L-alanine <=> Hypotaurine + CO2 (R02466, EC 4.1.1.15). Catalysed by glutamate decarboxylase: KKR89_01445.
* Taurine <=> L-Cysteate. L-Cysteate <=> Taurine + CO2 (R01682, EC 4.1.1.15). Catalysed by glutamate decarboxylase: KKR89_01445.

This pathway is Metabolic pathways - Cellulomonas dongxiuzhuiae.
KEGG pathway cdon01100
